v4.1.2 (Halion1/dFBA-Y.lipo): Reactions with no subsystem (part 3 of 5)
Organism: Yarrowia lipolytica
668 reactions and 183 genes.

240. 3-methylbutanal transport (y001599)
   3-methylbutanal [cytoplasm] ⇌ 3-methylbutanal [extracellular]
   Note: Modeling reaction required for intercellular transport, gene unknown

241. 3-methylbutanal transport (y001600)
   3-methylbutanal [cytoplasm] ⇌ 3-methylbutanal [mitochondrion]
   Note: Modeling reaction required for intercellular transport, gene unknown

242. 3-octaprenyl-4-hydroxybenzoate transport (y001601)
   3-hexaprenyl-4-hydroxybenzoic acid [cytoplasm] ⇌ 3-hexaprenyl-4-hydroxybenzoic acid [mitochondrion]
   Note: Modeling reaction required for intercellular transport, gene unknown

243. 4-hydroxy-2-oxoglutarate transport (y001609)
   4-hydroxy-2-oxoglutarate [cytoplasm] ⇌ 4-hydroxy-2-oxoglutarate [mitochondrion]
   Note: Modeling reaction required for intercellular transport, gene unknown

244. 4-hydroxy-2-oxoglutarate transport (y001610)
   4-hydroxy-2-oxoglutarate [cytoplasm] ⇌ 4-hydroxy-2-oxoglutarate [peroxisome]
   Note: Modeling reaction required for intercellular transport, gene unknown

245. 4-hydroxybenzoate transport (y001611)
   4-hydroxybenzoate [cytoplasm] ⇌ 4-hydroxybenzoate [mitochondrion]
   Note: Modeling reaction required for intercellular transport, gene unknown

246. 7,8-diaminononanoate transport (y001628)
   7,8-diaminononanoate [extracellular] ⇌ 7,8-diaminononanoate [cytoplasm]
   Note: Modeling reaction required for intercellular transport, gene unknown

247. acetaldehyde transport (y001632)
   acetaldehyde [mitochondrion] ⇌ acetaldehyde [cytoplasm]
   Note: Modeling reaction required for intercellular transport, gene unknown

248. acetaldehyde transport (y001633)
   acetaldehyde [extracellular] ⇌ acetaldehyde [cytoplasm]
   Note: Modeling reaction required for intercellular transport, gene unknown

249. acetylcarnitine transport (y001638)
   O-acetylcarnitine [peroxisome] → O-acetylcarnitine [cytoplasm]
   Note: Modeling reaction required for intercellular transport, gene unknown

250. ADP transport (y001644)
   ADP [cytoplasm] ⇌ ADP [nucleus]
   Note: Modeling reaction required for intercellular transport, gene unknown

251. ADP transport (y001645)
   ADP [cytoplasm] ⇌ ADP [endoplasmic reticulum]
   Note: Modeling reaction required for intercellular transport, gene unknown

252. AMP transport (y001656)
   AMP [nucleus] ⇌ AMP [cytoplasm]
   Note: Modeling reaction required for intercellular transport, gene unknown

253. ATP diffusion (y001660)
   ATP [cytoplasm] ⇌ ATP [nucleus]
   Note: Modeling reaction required for intercellular transport, gene unknown

254. ATP transport (y001661)
   ATP [cytoplasm] ⇌ ATP [endoplasmic reticulum]
   Note: Modeling reaction required for intercellular transport, gene unknown

255. bicarbonate formation (y001664)
   CO2 + H2O ⇌ H+ + bicarbonate  (mitochondrion)
   Note: Manual curation

256. bicarbonate formation (y001665)
   H2O + CO2 ⇌ H+ + bicarbonate  (nucleus)
   Note: Manual curation

257. bicarbonate transport (y001669)
   bicarbonate [cytoplasm] ⇌ bicarbonate [nucleus]
   Note: Modeling reaction required for intercellular transport, gene unknown

258. bicarbonate formation (y001667)
   CO2 + H2O ⇌ bicarbonate + H+  (cytoplasm)
   Note: Manual curation

259. bicarbonate formation (y001668)
   H2O + CO2 ⇌ H+ + bicarbonate  (extracellular)
   Note: Manual curation

260. ceramide transport (y001676)
   ceramide-1 (C24) [Golgi] ⇌ ceramide-1 (C24) [endoplasmic reticulum]
   Note: Modeling reaction required for intercellular transport, gene unknown

261. ceramide-1 hydroxylase (24C) (y000260), EC 1.-.-.-
   ceramide-1 (C24) + H+ + NADPH + oxygen → ceramide-2' (C24) + H2O + NADP(+)  (endoplasmic reticulum)
   Genes: YALI0F12749g
   Evidence: PMID 18296751, 9368039
   Note: Reaction included due to orthology and bidirectional BLAST with S. cerevisiae gene, added by getModelFromHomology

262. ceramide-2' (sphinganine:n-C24:0OH) transport (y001121)
   ceramide-2' (C24) [endoplasmic reticulum] ⇌ ceramide-2' (C24) [Golgi]
   Evidence: PMID 12484746
   Note: Modeling reaction required for intercellular transport, gene unknown

263. NADP(+) transport (y001963)
   NADP(+) [cytoplasm] ⇌ NADP(+) [endoplasmic reticulum]
   Note: Modeling reaction required for intercellular transport, gene unknown

264. ceramide transport (y001677)
   ceramide-2 (C24) [Golgi] ⇌ ceramide-2 (C24) [endoplasmic reticulum]
   Note: Modeling reaction required for intercellular transport, gene unknown

265. ceramide-3 synthase (24C) (y000267), EC 1.-.-.-
   ceramide-2 (C24) + H+ + NADPH + oxygen → ceramide-3 (C24) + H2O + NADP(+)  (endoplasmic reticulum)
   Genes: YALI0F12749g
   Evidence: PMID 18296751, 9368039
   Note: Reaction included due to orthology and bidirectional BLAST with S. cerevisiae gene, added by getModelFromHomology

266. ceramide-4 synthase (24C) (y000269), EC 1.-.-.-
   ceramide-3 (C24) + H+ + NADPH + oxygen → ceramide-4 (C24) + H2O + NADP(+)  (endoplasmic reticulum)
   Genes: YALI0F12749g
   Evidence: PMID 18296751, 9368039
   Note: Reaction included due to orthology and bidirectional BLAST with S. cerevisiae gene, added by getModelFromHomology

267. ceramide transport (y001678)
   ceramide-4 (C24) [Golgi] ⇌ ceramide-4 (C24) [endoplasmic reticulum]
   Note: Modeling reaction required for intercellular transport, gene unknown

268. ceramide-3 (Phytosphingosine:n-C24:0OH) transport (y001123)
   ceramide-3 (C24) [endoplasmic reticulum] ⇌ ceramide-3 (C24) [Golgi]
   Evidence: PMID 12484746
   Note: Modeling reaction required for intercellular transport, gene unknown

269. ceramide transport (y001679)
   ceramide-1 (C26) [Golgi] ⇌ ceramide-1 (C26) [endoplasmic reticulum]
   Note: Modeling reaction required for intercellular transport, gene unknown

270. ceramide-1 hydroxylase (26C) (y000262), EC 1.-.-.-
   ceramide-1 (C26) + H+ + NADPH + oxygen → ceramide-2' (C26) + H2O + NADP(+)  (endoplasmic reticulum)
   Genes: YALI0F12749g
   Evidence: PMID 18296751, 9368039
   Note: Reaction included due to orthology and bidirectional BLAST with S. cerevisiae gene, added by getModelFromHomology

271. ceramide-2' (sphinganine:n-C26:0OH) transport (y001122)
   ceramide-2' (C26) [endoplasmic reticulum] ⇌ ceramide-2' (C26) [Golgi]
   Evidence: PMID 12484746
   Note: Modeling reaction required for intercellular transport, gene unknown

272. ceramide transport (y001680)
   ceramide-2 (C26) [Golgi] ⇌ ceramide-2 (C26) [endoplasmic reticulum]
   Note: Modeling reaction required for intercellular transport, gene unknown

273. ceramide-3 synthase (26C) (y000268), EC 1.-.-.-
   ceramide-2 (C26) + H+ + NADPH + oxygen → ceramide-3 (C26) + H2O + NADP(+)  (endoplasmic reticulum)
   Genes: YALI0F12749g
   Evidence: PMID 18296751, 9368039
   Note: Reaction included due to orthology and bidirectional BLAST with S. cerevisiae gene, added by getModelFromHomology

274. ceramide-4 synthase (26C) (y000270), EC 1.-.-.-
   ceramide-3 (C26) + H+ + NADPH + oxygen → ceramide-4 (C26) + H2O + NADP(+)  (endoplasmic reticulum)
   Genes: YALI0F12749g
   Evidence: PMID 18296751, 9368039
   Note: Reaction included due to orthology and bidirectional BLAST with S. cerevisiae gene, added by getModelFromHomology

275. ceramide transport (y001681)
   ceramide-4 (C26) [Golgi] ⇌ ceramide-4 (C26) [endoplasmic reticulum]
   Note: Modeling reaction required for intercellular transport, gene unknown

276. ceramide-3 (Phytosphingosine:n-C26:0OH) transport (y001124)
   ceramide-3 (C26) [endoplasmic reticulum] ⇌ ceramide-3 (C26) [Golgi]
   Evidence: PMID 12484746
   Note: Modeling reaction required for intercellular transport, gene unknown

277. citrate transport (y001686)
   citrate [extracellular] ⇌ citrate [cytoplasm]
   Note: Modeling reaction required for intercellular transport, gene unknown

278. AKG transporter, mitochonrial (y001112)
   2-oxoglutarate [cytoplasm] + citrate [mitochondrion] ⇌ 2-oxoglutarate [mitochondrion] + citrate [cytoplasm]
   Genes: YALI0B10736g
   Evidence: PMID 20371607
   Note: Reaction included due to orthology and bidirectional BLAST with S. cerevisiae gene, added by getModelFromHomology

279. 2-oxoadipate and 2-oxoglutarate transport (y001099)
   2-oxoadipic acid [mitochondrion] + 2-oxoglutarate [cytoplasm] ⇌ 2-oxoadipic acid [cytoplasm] + 2-oxoglutarate [mitochondrion]
   Genes: YALI0D02629g
   Evidence: PMID 16844075, 11013234
   Note: Reaction included due to orthology and bidirectional BLAST with S. cerevisiae gene, added by getModelFromHomology

280. oxoglutarate/malate exchange (y002132)
   (S)-malate [cytoplasm] + 2-oxoglutarate [mitochondrion] → (S)-malate [mitochondrion] + 2-oxoglutarate [cytoplasm]
   Genes: YALI0D02629g
   Evidence: PMID 16844075
   Note: Reaction included due to orthology and bidirectional BLAST with S. cerevisiae gene, added by getModelFromHomology

281. citrate transport (y001126)
   (S)-malate [mitochondrion] + citrate [cytoplasm] ⇌ (S)-malate [cytoplasm] + citrate [mitochondrion]
   Genes: YALI0F26323g
   Note: Reaction included due to orthology and bidirectional BLAST with S. cerevisiae gene, added by getModelFromHomology

282. malate transport (y001226)
   (S)-malate [cytoplasm] + phosphate [mitochondrion] → (S)-malate [mitochondrion] + phosphate [cytoplasm]
   Genes: YALI0B03344g
   Note: Reaction included due to orthology and bidirectional BLAST with S. cerevisiae gene, added by getModelFromHomology

283. alpha-ketoglutarate/malate transporter (y001652)
   2-oxoglutarate [cytoplasm] + (S)-malate [extracellular] ⇌ (S)-malate [cytoplasm] + 2-oxoglutarate [extracellular]
   Note: Modeling reaction required for intercellular transport, gene unknown

284. L-malate transport (y001901)
   (S)-malate [extracellular] ⇌ (S)-malate [cytoplasm]
   Genes: YALI0E32901g or YALI0C15488g
   Note: Modeling reaction required for intercellular transport, gene unknown

285. malate/oxaloacetate shuttle (y001930)
   (S)-malate [peroxisome] + oxaloacetate [cytoplasm] ⇌ (S)-malate [cytoplasm] + oxaloacetate [peroxisome]
   Note: Modeling reaction required for intercellular transport, gene unknown

286. 2-oxoglutarate transport (y001588)
   2-oxoglutarate [extracellular] ⇌ 2-oxoglutarate [cytoplasm]
   Note: Modeling reaction required for intercellular transport, gene unknown

287. taurine dioxygenase (y001029), EC 1.14.11.-
   2-oxoglutarate + oxygen + taurine → aminoacetaldehyde + CO2 + H+ + succinate + sulphite  (cytoplasm)
   Genes: YALI0F22825g
   Evidence: PMID 10482536
   Note: Reaction included due to orthology and bidirectional BLAST with S. cerevisiae gene, added by getModelFromHomology

288. succinate transport (y001264)
   phosphate [mitochondrion] + succinate [cytoplasm] → phosphate [cytoplasm] + succinate [mitochondrion]
   Genes: YALI0C15488g
   Note: Reaction included due to orthology and bidirectional BLAST with S. cerevisiae gene, added by getModelFromHomology

289. succinate-fumarate transport (y001265)
   fumarate [mitochondrion] + succinate [cytoplasm] → fumarate [cytoplasm] + succinate [mitochondrion]
   Genes: YALI0E34672g
   Evidence: PMID 9395087
   Note: Reaction included due to orthology and bidirectional BLAST with S. cerevisiae gene, added by getModelFromHomology

290. formate transport (y001796)
   fumarate [extracellular] ⇌ fumarate [cytoplasm]
   Note: Modeling reaction required for intercellular transport, gene unknown

291. succinate transport (y002057)
   succinate [extracellular] ⇌ succinate [cytoplasm]
   Genes: YALI0C15488g
   Note: Modeling reaction required for intercellular transport, gene unknown

292. sulfite transport (y001267)
   sulphite [cytoplasm] → sulphite [extracellular]
   Genes: YALI0E24167g
   Evidence: PMID 10870099
   Note: Reaction included due to orthology with S. cerevisiae gene, added by getModelFromHomology

293. 2-oxoglutarate transport (y001587)
   2-oxoglutarate [cytoplasm] ⇌ 2-oxoglutarate [nucleus]
   Note: Modeling reaction required for intercellular transport, gene unknown

294. AKG transporter, peroxisome (y001647)
   2-oxoglutarate [cytoplasm] ⇌ 2-oxoglutarate [peroxisome]
   Note: Modeling reaction required for intercellular transport, gene unknown

295. citrate transport (y001127)
   citrate [cytoplasm] + phosphoenolpyruvate [mitochondrion] ⇌ citrate [mitochondrion] + phosphoenolpyruvate [cytoplasm]
   Genes: YALI0F26323g
   Note: Reaction included due to orthology and bidirectional BLAST with S. cerevisiae gene, added by getModelFromHomology

296. citrate transport (y001128)
   citrate [cytoplasm] + isocitrate [mitochondrion] ⇌ citrate [mitochondrion] + isocitrate [cytoplasm]
   Genes: YALI0F26323g
   Note: Reaction included due to orthology and bidirectional BLAST with S. cerevisiae gene, added by getModelFromHomology

297. CO2 transport (y001691)
   CO2 [cytoplasm] ⇌ CO2 [endoplasmic reticulum]
   Note: Modeling reaction required for intercellular transport, gene unknown

298. CO2 transport (y001694)
   CO2 [nucleus] ⇌ CO2 [cytoplasm]
   Note: Modeling reaction required for intercellular transport, gene unknown

299. CO2 transport (y001695)
   CO2 [cytoplasm] ⇌ CO2 [peroxisome]
   Note: Modeling reaction required for intercellular transport, gene unknown

300. CO2 transport (y001696)
   CO2 [cytoplasm] ⇌ CO2 [mitochondrion]
   Note: Modeling reaction required for intercellular transport, gene unknown

301. CO2 transport (y001697)
   CO2 [cytoplasm] ⇌ CO2 [extracellular]
   Note: Modeling reaction required for intercellular transport, gene unknown

302. coenzyme A transport (y001698)
   CoA [cytoplasm] ⇌ CoA [endoplasmic reticulum]
   Note: Modeling reaction required for intercellular transport, gene unknown

303. coenzyme A transport (y001699)
   CoA [cytoplasm] ⇌ CoA [nucleus]
   Note: Modeling reaction required for intercellular transport, gene unknown

304. coenzyme A transport (y001700)
   CoA [peroxisome] ⇌ CoA [cytoplasm]
   Note: Modeling reaction required for intercellular transport, gene unknown

305. cytidylate kinase (CMP) (y001703)
   ATP + CMP → ADP + CDP  (cytoplasm)
   Genes: YALI0F09339g
   Note: Reaction included due to orthology with S. cerevisiae gene

306. CDP transport (y001675)
   CDP [cytoplasm] ⇌ CDP [nucleus]
   Note: Modeling reaction required for intercellular transport, gene unknown

307. CDP transport, cytoplasm-ER membrane (y003539)
   CDP [cytoplasm] ⇌ CDP [endoplasmic reticulum membrane]
   Note: Modeling reaction required for intercellular transport, gene unknown

308. cytidylate kinase (dCMP) (y001704)
   ATP + dCMP ⇌ ADP + dCDP  (cytoplasm)
   Genes: YALI0F09339g
   Note: Reaction included due to orthology with S. cerevisiae gene

309. dCDP transport (y001721)
   dCDP [cytoplasm] ⇌ dCDP [nucleus]
   Note: Modeling reaction required for intercellular transport, gene unknown

310. D-arabinose transport (y001707)
   D-arabinose [extracellular] ⇌ D-arabinose [cytoplasm]
   Note: Modeling reaction required for intercellular transport, gene unknown

311. D-arabinose 1-dehydrogenase (NAD) (y000320), EC 1.1.1.116
   D-arabinose + NAD → D-arabinono-1,4-lactone + H+ + NADH  (cytoplasm)
   Genes: YALI0F30811g
   Evidence: PMID 17097644
   Note: Reaction included due to orthology and bidirectional BLAST with S. cerevisiae gene, added by getModelFromHomology

312. D-arabinono-1,4-lactone oxidase (y000319), EC 1.1.3.37
   D-arabinono-1,4-lactone + oxygen ⇌ dehydro-D-arabinono-1,4-lactone + hydrogen peroxide  (cytoplasm)
   Genes: YALI0A21263g
   Evidence: PMID 10508108
   Note: Reaction included due to orthology and bidirectional BLAST with S. cerevisiae gene, added by getModelFromHomology

313. D-arabinose 1-dehydrogenase (NADP) (y000321), EC 1.1.1.117
   D-arabinose + NADP(+) → D-arabinono-1,4-lactone + H+ + NADPH  (cytoplasm)
   Genes: YALI0A15906g or YALI0B07117g or YALI0B21780g or YALI0C09119g or YALI0C13508g or YALI0D04092g or YALI0E18348g or YALI0F06974g

314. D-erythrose 4-phosphate transport (y001708)
   D-erythrose 4-phosphate [cytoplasm] ⇌ D-erythrose 4-phosphate [mitochondrion]
   Note: Modeling reaction required for intercellular transport, gene unknown

315. D-sorbitol transport (y001717)
   D-glucitol [extracellular] ⇌ D-glucitol [cytoplasm]
   Note: Modeling reaction required for intercellular transport, gene unknown

316. D-xylose transport (y001719)
   D-xylose [extracellular] ⇌ D-xylose [cytoplasm]
   Note: Modeling reaction required for intercellular transport, gene unknown

317. deamino-NAD+ diffusion (y001726)
   deamido-NAD(+) [cytoplasm] ⇌ deamido-NAD(+) [nucleus]
   Note: Modeling reaction required for intercellular transport, gene unknown

318. deoxycytidine transport (y001731)
   deoxycytidine [extracellular] → deoxycytidine [cytoplasm]
   Note: Modeling reaction required for intercellular transport, gene unknown

319. deoxyuridine transport (y001735)
   2'-deoxyuridine [extracellular] → 2'-deoxyuridine [cytoplasm]
   Note: Modeling reaction required for intercellular transport, gene unknown

320. dGDP transport (y001737)
   dGDP [cytoplasm] ⇌ dGDP [nucleus]
   Note: Modeling reaction required for intercellular transport, gene unknown

321. dihydrofolate transport (y001743)
   dihydrofolic acid [cytoplasm] ⇌ dihydrofolic acid [mitochondrion]
   Note: Modeling reaction required for intercellular transport, gene unknown

322. dihydropteroate transport (y001745)
   7,8-dihydropteroate [cytoplasm] ⇌ 7,8-dihydropteroate [mitochondrion]
   Note: Modeling reaction required for intercellular transport, gene unknown

323. dihydroxyacetone phosphate transport (y001746)
   dihydroxyacetone phosphate [mitochondrion] ⇌ dihydroxyacetone phosphate [cytoplasm]
   Evidence: PMID 22672422
   Note: Modeling reaction required for intercellular transport, gene unknown

324. dihydroxyacetone phosphate transport, cytoplasm-ER membrane (y003535)
   dihydroxyacetone phosphate [cytoplasm] ⇌ dihydroxyacetone phosphate [endoplasmic reticulum membrane]
   Note: Modeling reaction required for intercellular transport, gene unknown

325. dihydroxyacetone phosphate transport, cytoplasm-lipid particle (y003582)
   dihydroxyacetone phosphate [cytoplasm] ⇌ dihydroxyacetone phosphate [lipid particle]
   Note: Modeling reaction required for intercellular transport, gene unknown

326. diphosphate transport (y001747)
   diphosphate [cytoplasm] ⇌ diphosphate [peroxisome]
   Note: Modeling reaction required for intercellular transport, gene unknown

327. dolichol phosphate transport (y001748)
   dolichyl phosphate [cytoplasm] ⇌ dolichyl phosphate [endoplasmic reticulum]
   Note: Modeling reaction required for intercellular transport, gene unknown

328. dUDP diffusion (y001751)
   dUDP [cytoplasm] ⇌ dUDP [nucleus]
   Note: Modeling reaction required for intercellular transport, gene unknown

329. dUMP transport (y001752)
   dUMP [cytoplasm] ⇌ dUMP [nucleus]
   Note: Modeling reaction required for intercellular transport, gene unknown

330. farnesyl diphosphate transport (y001766)
   farnesyl diphosphate [cytoplasm] ⇌ farnesyl diphosphate [mitochondrion]
   Note: Modeling reaction required for intercellular transport, gene unknown

331. myristate (n-C14:0) transport (y001777)
   myristate [extracellular] ⇌ myristate [cytoplasm]
   Note: Modeling reaction required for intercellular transport, gene unknown

332. fatty acid transport (y001772)
   myristate [cytoplasm] ⇌ myristate [peroxisome]
   Note: Modeling reaction required for intercellular transport, gene unknown

333. myristate transport, cytoplasm-ER membrane (y003509)
   myristate [cytoplasm] ⇌ myristate [endoplasmic reticulum membrane]
   Note: Modeling reaction required for intercellular transport, gene unknown

334. myristate transport, ER membrane-lipid particle (y003682)
   myristate [endoplasmic reticulum membrane] ⇌ myristate [lipid particle]
   Note: Modeling reaction required for intercellular transport, gene unknown

335. formate transport (y001794)
   formate [mitochondrion] → formate [cytoplasm]
   Note: Modeling reaction required for intercellular transport, gene unknown

336. formate transport (y001795)
   formate [extracellular] ⇌ formate [cytoplasm]
   Note: Modeling reaction required for intercellular transport, gene unknown

337. fumarate(2-) exchange (y001798)
   fumarate →  (extracellular)
   Genes: YALI0E32901g or YALI0C15488g
   Note: Modeling reaction

338. GDP transport (y001801)
   GDP [Golgi] ⇌ GDP [cytoplasm]
   Note: Modeling reaction required for intercellular transport, gene unknown

339. GDP transport (y001802)
   GDP [cytoplasm] ⇌ GDP [nucleus]
   Note: Modeling reaction required for intercellular transport, gene unknown

340. glucose transport, vacuolar (y001805)
   D-glucose [cytoplasm] ⇌ D-glucose [vacuole]
   Note: Modeling reaction required for intercellular transport, gene unknown

341. glycerol-3-phosphate shuttle (y001809)
   glycerol 3-phosphate [cytoplasm] ⇌ glycerol 3-phosphate [mitochondrion]
   Evidence: PMID 22672422
   Note: Modeling reaction required for intercellular transport, gene unknown

342. glycerol 3-phosphate transport, mitochondrion-mitochondrial membrane (y003958)
   glycerol 3-phosphate [mitochondrion] ⇌ glycerol 3-phosphate [mitochondrial membrane]
   Note: Modeling reaction required for intercellular transport, gene unknown

343. glycoaldehyde transport (y001813)
   glycolaldehyde [extracellular] ⇌ glycolaldehyde [cytoplasm]
   Note: Modeling reaction required for intercellular transport, gene unknown

344. glycoaldehyde transport (y001812)
   glycolaldehyde [cytoplasm] ⇌ glycolaldehyde [mitochondrion]
   Note: Modeling reaction required for intercellular transport, gene unknown

345. glyoxylate transport (y001816)
   glyoxylate [cytoplasm] ⇌ glyoxylate [extracellular]
   Note: Modeling reaction required for intercellular transport, gene unknown

346. glyoxylate transport (y001817)
   glyoxylate [cytoplasm] ⇌ glyoxylate [peroxisome]
   Note: Modeling reaction required for intercellular transport, gene unknown

347. guanosine transport (y001823)
   guanosine [extracellular] → guanosine [cytoplasm]
   Note: Modeling reaction required for intercellular transport, gene unknown

348. H+ diffusion (y001824)
   H+ [extracellular] → H+ [cytoplasm]
   Note: Modeling reaction required for intercellular transport, gene unknown

349. H+ diffusion (y001825)
   H+ [cytoplasm] ⇌ H+ [endoplasmic reticulum]
   Note: Modeling reaction required for intercellular transport, gene unknown

350. H+ diffusion (y001826)
   H+ [cytoplasm] ⇌ H+ [Golgi]
   Note: Modeling reaction required for intercellular transport, gene unknown

351. H+ diffusion (y001827)
   H+ [cytoplasm] ⇌ H+ [lipid particle]
   Note: Modeling reaction required for intercellular transport, gene unknown

352. H+ diffusion (y001829)
   H+ [cytoplasm] ⇌ H+ [nucleus]
   Note: Modeling reaction required for intercellular transport, gene unknown

353. H+ diffusion (y001830)
   H+ [cytoplasm] ⇌ H+ [peroxisome]
   Note: Modeling reaction required for intercellular transport, gene unknown

354. H+ diffusion (y001831)
   H+ [cytoplasm] ⇌ H+ [vacuole]
   Note: Modeling reaction required for intercellular transport, gene unknown

355. hexadecanoate (n-C16:0) transport (y001835)
   palmitate [extracellular] ⇌ palmitate [cytoplasm]
   Note: Modeling reaction required for intercellular transport, gene unknown

356. fatty acid transport (y001774)
   palmitate [cytoplasm] ⇌ palmitate [peroxisome]
   Note: Modeling reaction required for intercellular transport, gene unknown

357. palmitate transport, cytoplasm-ER membrane (y003510)
   palmitate [cytoplasm] ⇌ palmitate [endoplasmic reticulum membrane]
   Note: Modeling reaction required for intercellular transport, gene unknown

358. hexadecanoate (n-C16:0) transport, cytoplasm-lipid particle (y003571)
   palmitate [cytoplasm] ⇌ palmitate [lipid particle]
   Note: Modeling reaction required for intercellular transport, gene unknown

359. palmitate transport, cell envelope-cytoplasm (y003608)
   palmitate [cell envelope] ⇌ palmitate [cytoplasm]
   Note: Modeling reaction required for intercellular transport, gene unknown

360. palmitate transport, mitochondrial membrane-cytoplasm (y003678)
   palmitate [mitochondrial membrane] ⇌ palmitate [cytoplasm]
   Note: Modeling reaction required for intercellular transport, gene unknown

361. hexadecenoate (n-C16:1) transport (y001836)
   palmitoleate [extracellular] ⇌ palmitoleate [cytoplasm]
   Note: Modeling reaction required for intercellular transport, gene unknown

362. fatty acid transport (y001775)
   palmitoleate [cytoplasm] ⇌ palmitoleate [peroxisome]
   Note: Modeling reaction required for intercellular transport, gene unknown

363. palmitoleate transport, cytoplasm-ER membrane (y003511)
   palmitoleate [cytoplasm] ⇌ palmitoleate [endoplasmic reticulum membrane]
   Note: Modeling reaction required for intercellular transport, gene unknown

364. hexadecenoate (n-C16:1) transport, cytoplasm-lipid particle (y003572)
   palmitoleate [cytoplasm] ⇌ palmitoleate [lipid particle]
   Note: Modeling reaction required for intercellular transport, gene unknown

365. palmitoleate transport, cell envelope-cytoplasm (y003609)
   palmitoleate [cell envelope] ⇌ palmitoleate [cytoplasm]
   Note: Modeling reaction required for intercellular transport, gene unknown

366. hydrogen peroxide transport (y001839)
   hydrogen peroxide [cytoplasm] ⇌ hydrogen peroxide [nucleus]
   Note: Modeling reaction required for intercellular transport, gene unknown

367. hydroxymethylglutaryl-CoA transport (y001840)
   3-hydroxy-3-methylglutaryl-CoA [cytoplasm] ⇌ 3-hydroxy-3-methylglutaryl-CoA [mitochondrion]
   Note: Modeling reaction required for intercellular transport, gene unknown

368. hypoxanthine transport (y001842)
   hypoxanthine [extracellular] ⇌ hypoxanthine [cytoplasm]
   Note: Modeling reaction required for intercellular transport, gene unknown

369. indole-3-acetaldehyde transport (y001844)
   indol-3-ylacetaldehyde [cytoplasm] ⇌ indol-3-ylacetaldehyde [mitochondrion]
   Note: Modeling reaction required for intercellular transport, gene unknown

370. indole-3-acetaldehyde transport (y001845)
   indol-3-ylacetaldehyde [cytoplasm] ⇌ indol-3-ylacetaldehyde [extracellular]
   Note: Modeling reaction required for intercellular transport, gene unknown

371. indole-3-acetate transport (y001846)
   indole-3-acetate [cytoplasm] ⇌ indole-3-acetate [mitochondrion]
   Note: Modeling reaction required for intercellular transport, gene unknown

372. inosine transport (y001848)
   inosine [extracellular] → inosine [cytoplasm]
   Note: Modeling reaction required for intercellular transport, gene unknown

373. IPC transport (y001851)
   inositol-P-ceramide A (C24) [Golgi] ⇌ inositol-P-ceramide A (C24) [endoplasmic reticulum]
   Note: Modeling reaction required for intercellular transport, gene unknown

374. IPC transport (y001852)
   inositol-P-ceramide B (C24) [Golgi] ⇌ inositol-P-ceramide B (C24) [endoplasmic reticulum]
   Note: Modeling reaction required for intercellular transport, gene unknown

375. IPC transport (y001853)
   inositol-P-ceramide B' (C24) [Golgi] ⇌ inositol-P-ceramide B' (C24) [endoplasmic reticulum]
   Note: Modeling reaction required for intercellular transport, gene unknown

376. IPC transport (y001854)
   inositol-P-ceramide C (C24) [Golgi] ⇌ inositol-P-ceramide C (C24) [endoplasmic reticulum]
   Note: Modeling reaction required for intercellular transport, gene unknown

377. IPC transport (y001855)
   inositol-P-ceramide D (C24) [Golgi] ⇌ inositol-P-ceramide D (C24) [endoplasmic reticulum]
   Note: Modeling reaction required for intercellular transport, gene unknown

378. IPC transport (y001856)
   inositol-P-ceramide A (C26) [Golgi] ⇌ inositol-P-ceramide A (C26) [endoplasmic reticulum]
   Note: Modeling reaction required for intercellular transport, gene unknown

379. IPC transport (y001857)
   inositol-P-ceramide B (C26) [Golgi] ⇌ inositol-P-ceramide B (C26) [endoplasmic reticulum]
   Note: Modeling reaction required for intercellular transport, gene unknown

380. IPC transport (y001858)
   inositol-P-ceramide B' (C26) [Golgi] ⇌ inositol-P-ceramide B' (C26) [endoplasmic reticulum]
   Note: Modeling reaction required for intercellular transport, gene unknown

381. IPC transport (y001859)
   inositol-P-ceramide C (C26) [Golgi] ⇌ inositol-P-ceramide C (C26) [endoplasmic reticulum]
   Note: Modeling reaction required for intercellular transport, gene unknown

382. IPC transport (y001860)
   inositol-P-ceramide D (C26) [Golgi] ⇌ inositol-P-ceramide D (C26) [endoplasmic reticulum]
   Note: Modeling reaction required for intercellular transport, gene unknown

383. L-alanine transport (y001874)
   L-alanine [mitochondrion] → L-alanine [cytoplasm]
   Note: Modeling reaction required for intercellular transport, gene unknown

384. L-arabinitol transport (y001876)
   L-arabinitol [extracellular] ⇌ L-arabinitol [cytoplasm]
   Note: Modeling reaction required for intercellular transport, gene unknown

385. L-arabinoase transport (y001877)
   L-arabinose [extracellular] ⇌ L-arabinose [cytoplasm]
   Note: Modeling reaction required for intercellular transport, gene unknown

386. L-carnitine transport (y001882)
   (R)-carnitine [mitochondrion] → (R)-carnitine [cytoplasm]
   Note: Modeling reaction required for intercellular transport, gene unknown

387. L-erythro-4-hydroxyglutamate transport (y001884)
   erythro-4-hydroxy-L-glutamic acid [cytoplasm] ⇌ erythro-4-hydroxy-L-glutamic acid [mitochondrion]
   Note: Modeling reaction required for intercellular transport, gene unknown

388. L-erythro-4-hydroxyglutamate transport (y001885)
   erythro-4-hydroxy-L-glutamic acid [cytoplasm] ⇌ erythro-4-hydroxy-L-glutamic acid [peroxisome]
   Note: Modeling reaction required for intercellular transport, gene unknown

389. L-glutamate 5-semialdehyde dehydratase (y001887)
   L-glutamic 5-semialdehyde ⇌ 1-pyrroline-5-carboxylate + H+ + H2O  (cytoplasm)
   Note: Identified by MENECO to produce biomass components

390. L-homoserine transport (y001895)
   L-homoserine [extracellular] ⇌ L-homoserine [cytoplasm]
   Note: Modeling reaction required for intercellular transport, gene unknown

391. L-isoleucine transport (y001898)
   L-isoleucine [mitochondrion] → L-isoleucine [cytoplasm]
   Note: Modeling reaction required for intercellular transport, gene unknown

392. L-sorbitol transport (y001908)
   L-glucitol [extracellular] ⇌ L-glucitol [cytoplasm]
   Note: Modeling reaction required for intercellular transport, gene unknown

393. L-sorbose transport (y001910)
   L-sorbose [extracellular] ⇌ L-sorbose [cytoplasm]
   Note: Modeling reaction required for intercellular transport, gene unknown

394. M(IP)2C transport (y001920)
   inositol phosphomannosylinositol phosphoceramide A (C24) [Golgi] ⇌ inositol phosphomannosylinositol phosphoceramide A (C24) [endoplasmic reticulum]
   Note: Modeling reaction required for intercellular transport, gene unknown

395. M(IP)2C transport (y001921)
   inositol phosphomannosylinositol phosphoceramide B (C24) [Golgi] ⇌ inositol phosphomannosylinositol phosphoceramide B (C24) [endoplasmic reticulum]
   Note: Modeling reaction required for intercellular transport, gene unknown

396. M(IP)2C transport (y001922)
   inositol phosphomannosylinositol phosphoceramide B' (C24) [Golgi] ⇌ inositol phosphomannosylinositol phosphoceramide B' (C24) [endoplasmic reticulum]
   Note: Modeling reaction required for intercellular transport, gene unknown